Phenylpropanoid biosynthesis in Neisseria meningitidis M7124
Subsystem of 1095685.4 (emmamglass/PATHGENN), a genome-scale metabolic model of Neisseria meningitidis M7124. It holds 3 reactions and 2 genes.
The model file names no subsystems; reactions are grouped by the subsystem or pathway that their identifiers have in BiGG, VMH, KEGG or MetaCyc, so a group may be only a fragment of its pathway.
Gene identifiers with a prefix, such as nmd:NMBG2136_1834, appear to be sequence matches in KEGG and can belong to other species.

- 4-Coumarate + H+ → 4-Vinylphenol + CO2 in the cytosol. phenylacrylic acid decarboxylase (EC 4.1.1.-), encoded by nmd:NMBG2136_1834.
- Caffeate + H+ → 3,4-Dihydroxystyrene + CO2 in the cytosol. rxn02415 (EC 4.1.1.-), encoded by nmd:NMBG2136_1834.
- 5-Hydroxyferuloyl-CoA + S-Adenosyl-L-methionine ⇌ Sinapoyl-CoA + S-Adenosyl-homocysteine + H+ in the cytosol. S-Adenosyl-L-Methionine:Caffeoyl-Coa 3-O-Methyltransferase (EC 2.1.1.104), encoded by npu:Npun_R3683.